Pathway: Microbial metabolism in diverse environments - Mesorhizobium sp. WSM4906
KEGG pathway mewm01120
Organism: Mesorhizobium sp. WSM4906 (Prokaryotes > Bacteria > Alphaproteobacteria > Mesorhizobium)
The steps and any description are KEGG's general ones. This genome's genes are matched to them by orthology.
Only part of this genome's gene assignments is listed here.
Class: Pathway map

Pentose phosphate pathway, oxidative phase, glucose-6P => ribulose-5P (module M00006, complete in this genome)
1) beta-D-Glucose 6-phosphate <=> D-Glucono-1,5-lactone 6-phosphate. beta-D-Glucose 6-phosphate + NADP+ <=> D-Glucono-1,5-lactone 6-phosphate + NADPH + H+ (R02736, EC 1.1.1.363, 1.1.1.49). Catalysed by glucose-6-phosphate 1-dehydrogenase: zwf (QAZ22_05065), zwf (QAZ22_30795). Alternatively: beta-D-Glucose 6-phosphate + NAD+ <=> D-Glucono-1,5-lactone 6-phosphate + NADH + H+ (R10907, EC 1.1.1.363). Catalysed by glucose-6-phosphate 1-dehydrogenase: zwf.
2) D-Glucono-1,5-lactone 6-phosphate <=> 6-Phospho-D-gluconate. D-Glucono-1,5-lactone 6-phosphate + H2O <=> 6-Phospho-D-gluconate (R02035, EC 3.1.1.31). Catalysed by 6-phosphogluconolactonase: pgl (QAZ22_30800).
3) 6-Phospho-D-gluconate <=> D-Ribulose 5-phosphate. 6-Phospho-D-gluconate + NADP+ <=> D-Ribulose 5-phosphate + CO2 + NADPH + H+ (R01528, EC 1.1.1.44). Catalysed by 6-phosphogluconate dehydrogenase: gnd (QAZ22_05070), gndA (QAZ22_10245). Alternatively: 6-Phospho-D-gluconate + NAD+ <=> D-Ribulose 5-phosphate + CO2 + NADH + H+ (R10221, EC 1.1.1.343). Catalysed by 6-phosphogluconate dehydrogenase: gnd, gndA.

Pentose phosphate pathway, non-oxidative phase, fructose-6P => ribose-5P (module M00007, complete in this genome)
1) D-Fructose 6-phosphate + D-Glyceraldehyde 3-phosphate <=> D-Erythrose 4-phosphate + D-Xylulose 5-phosphate (R01067, EC 2.2.1.1). Catalysed by transketolase: tkt (QAZ22_08485), tkt (QAZ22_15365).
2) D-Erythrose 4-phosphate + D-Fructose 6-phosphate <=> Sedoheptulose 7-phosphate + D-Glyceraldehyde 3-phosphate. Sedoheptulose 7-phosphate + D-Glyceraldehyde 3-phosphate <=> D-Erythrose 4-phosphate + D-Fructose 6-phosphate (R08575, EC 2.2.1.2). Catalysed by transaldolase: fsa (QAZ22_05510).
3) Sedoheptulose 7-phosphate + D-Glyceraldehyde 3-phosphate <=> D-Ribose 5-phosphate + D-Xylulose 5-phosphate (R01641, EC 2.2.1.1). Catalysed by transketolase: tkt.
4) D-Xylulose 5-phosphate <=> D-Ribulose 5-phosphate. Reaction R01529.
5) D-Ribulose 5-phosphate <=> D-Ribose 5-phosphate. D-Ribose 5-phosphate <=> D-Ribulose 5-phosphate (R01056, EC 5.3.1.6). Catalysed by ribose 5-phosphate isomerase A: rpiA (QAZ22_21465).

Assimilatory nitrate reduction, nitrate => ammonia (module M00531, complete in this genome)
1) Nitrate <=> Nitrite. Nitrite + Acceptor + H2O <=> Nitrate + Reduced acceptor (R00798, EC 1.7.99.-). Catalysed by nitrate reductase / nitrite oxidoreductase, beta subunit: narH (QAZ22_28335); assimilatory nitrate reductase catalytic subunit: QAZ22_15545; nitrate reductase gamma subunit: narI (QAZ22_28325).
2) Nitrite <=> Ammonia. Ammonia + 3 NAD+ + 2 H2O <=> Nitrite + 3 NADH + 3 H+ (R00787, EC 1.7.1.4). Catalysed by nitrite reductase [NAD(P)H] small subunit: nirD (QAZ22_15550); nitrite reductase [NAD(P)H] large subunit: nirB (QAZ22_15555). Alternatively: Ammonia + 3 NADP+ + 2 H2O <=> Nitrite + 3 NADPH + 3 H+ (R00789, EC 1.7.1.4). Catalysed by nitrite reductase [NAD(P)H] small subunit: nirD; nitrite reductase [NAD(P)H] large subunit: nirB.

Pentose phosphate pathway (Pentose phosphate cycle) (module M00004, partly present)
1) beta-D-Glucose 6-phosphate <=> D-Glucono-1,5-lactone 6-phosphate. Reaction R02736 (zwf), as in step 1 of module M00006. Alternatively: Reaction R10907 (zwf), as in step 1 of module M00006.
2) D-Glucono-1,5-lactone 6-phosphate <=> 6-Phospho-D-gluconate. Reaction R02035 (pgl), as in step 2 of module M00006.
3) 6-Phospho-D-gluconate <=> D-Ribulose 5-phosphate. Reaction R01528 (gnd, gndA), as in step 3 of module M00006. Alternatively: Reaction R10221 (gnd, gndA), as in step 3 of module M00006.
4) D-Ribulose 5-phosphate <=> D-Xylulose 5-phosphate. Reaction R01529.
5) From the product of step 3: D-Ribulose 5-phosphate <=> D-Ribose 5-phosphate. Reaction R01056 (rpiA), as in step 5 of module M00007.
6) D-Ribose 5-phosphate + D-Xylulose 5-phosphate <=> Sedoheptulose 7-phosphate + D-Glyceraldehyde 3-phosphate. Reaction R01641 (tkt), as in step 3 of module M00007.
7) Sedoheptulose 7-phosphate + D-Glyceraldehyde 3-phosphate <=> D-Erythrose 4-phosphate + D-Fructose 6-phosphate. Reaction R08575 (fsa), as in step 2 of module M00007.
8) D-Erythrose 4-phosphate + D-Xylulose 5-phosphate <=> D-Fructose 6-phosphate + D-Glyceraldehyde 3-phosphate. Reaction R01067 (tkt), as in step 1 of module M00007.
9) D-Fructose 6-phosphate <=> alpha-D-Glucose 6-phosphate. alpha-D-Glucose 6-phosphate <=> D-Fructose 6-phosphate (R13199, EC 5.3.1.9). Catalysed by glucose-6-phosphate isomerase: pgi (QAZ22_00645).
10) alpha-D-Glucose 6-phosphate <=> beta-D-Glucose 6-phosphate (R02739, EC 5.3.1.9). Catalysed by glucose-6-phosphate isomerase: pgi.

Reductive pentose phosphate cycle (Calvin cycle) (module M00165, partly present)
1) CO2 + D-Ribulose 1,5-bisphosphate <=> 3-Phospho-D-glycerate. D-Ribulose 1,5-bisphosphate + CO2 + H2O <=> 2 3-Phospho-D-glycerate (R00024, EC 4.1.1.39). Catalysed by ribulose-bisphosphate carboxylase small chain: QAZ22_15350.
2) 3-Phospho-D-glycerate <=> 3-Phospho-D-glyceroyl phosphate. Reaction R01512.
3) 3-Phospho-D-glyceroyl phosphate <=> D-Glyceraldehyde 3-phosphate. D-Glyceraldehyde 3-phosphate + Orthophosphate + NAD+ <=> 3-Phospho-D-glyceroyl phosphate + NADH + H+ (R01061, EC 1.2.1.12). Catalysed by glyceraldehyde 3-phosphate dehydrogenase (phosphorylating): gap (QAZ22_08480).
4) D-Glyceraldehyde 3-phosphate <=> Glycerone phosphate (R01015, EC 5.3.1.1). Catalysed by triosephosphate isomerase (TIM): tpiA (QAZ22_20455).
5) D-Glyceraldehyde 3-phosphate + Glycerone phosphate <=> D-Fructose 1,6-bisphosphate. D-Fructose 1,6-bisphosphate <=> Glycerone phosphate + D-Glyceraldehyde 3-phosphate (R01068, EC 4.1.2.13). Catalysed by fructose-bisphosphate aldolase, class II: fba (QAZ22_15360), fba (QAZ22_29410); fructose-bisphosphate aldolase, class I: QAZ22_29620.
6) D-Fructose 1,6-bisphosphate <=> D-Fructose 6-phosphate. D-Fructose 1,6-bisphosphate + H2O <=> D-Fructose 6-phosphate + Orthophosphate (R00762, EC 3.1.3.11). Catalysed by fructose-1,6-bisphosphatase II / sedoheptulose-1,7-bisphosphatase: glpX (QAZ22_18370).
7) D-Fructose 6-phosphate + D-Glyceraldehyde 3-phosphate <=> D-Erythrose 4-phosphate + D-Xylulose 5-phosphate. Reaction R01067 (tkt), as in step 1 of module M00007.
8) D-Erythrose 4-phosphate + Glycerone phosphate <=> Sedoheptulose 1,7-bisphosphate. Sedoheptulose 1,7-bisphosphate <=> Glycerone phosphate + D-Erythrose 4-phosphate (R01829, EC 4.1.2.13). Catalysed by fructose-bisphosphate aldolase, class II: fba; fructose-bisphosphate aldolase, class I: QAZ22_29620.
9) From the product of step 7: D-Erythrose 4-phosphate + D-Fructose 6-phosphate <=> Sedoheptulose 7-phosphate + D-Glyceraldehyde 3-phosphate. Reaction R08575 (fsa), as in step 2 of module M00007.
10) From the product of step 8: Sedoheptulose 1,7-bisphosphate <=> Sedoheptulose 7-phosphate. Sedoheptulose 1,7-bisphosphate + H2O <=> Sedoheptulose 7-phosphate + Orthophosphate (R01845, EC 3.1.3.11, 3.1.3.37). Catalysed by fructose-1,6-bisphosphatase II / sedoheptulose-1,7-bisphosphatase: glpX.
11) Sedoheptulose 7-phosphate + D-Glyceraldehyde 3-phosphate <=> D-Ribose 5-phosphate + D-Xylulose 5-phosphate. Reaction R01641 (tkt), as in step 3 of module M00007.
12) D-Ribose 5-phosphate <=> D-Ribulose 5-phosphate. Reaction R01056 (rpiA), as in step 5 of module M00007.
13) From the product of step 11: D-Xylulose 5-phosphate <=> D-Ribulose 5-phosphate. Reaction R01529.
14) D-Ribulose 5-phosphate <=> D-Ribulose 1,5-bisphosphate. Reaction R01523.

Reductive citrate cycle (Arnon-Buchanan cycle) (module M00173, partly present)
1) Acetyl-CoA <=> Pyruvate. Reaction R01196 or R10866.
2) Pyruvate <=> Phosphoenolpyruvate. Reaction R00199 or R00206.
3) Phosphoenolpyruvate <=> Oxaloacetate. Reaction R00345.
- Alternative to steps 2-3: Pyruvate <=> Oxaloacetate. ATP + Pyruvate + HCO3- <=> ADP + Orthophosphate + Oxaloacetate (R00344, EC 6.4.1.1). Catalysed by pyruvate carboxylase: pyc (QAZ22_07700).
4) Oxaloacetate <=> (S)-Malate. (S)-Malate + NAD+ <=> Oxaloacetate + NADH + H+ (R00342, EC 1.1.1.37). Catalysed by malate dehydrogenase: mdh (QAZ22_04700).
5) (S)-Malate <=> Fumarate. (S)-Malate <=> Fumarate + H2O (R01082, EC 4.2.1.2). Catalysed by fumarate hydratase, class II: fumC (QAZ22_23675).
6) Fumarate <=> Succinate. Quinone + Succinate <=> Hydroquinone + Fumarate (R02164, EC 1.3.5.1). Catalysed by succinate dehydrogenase flavoprotein subunit: sdhA (QAZ22_04870); succinate dehydrogenase cytochrome b subunit: sdhC (QAZ22_04860); succinate dehydrogenase membrane anchor subunit: sdhD (QAZ22_04865).
7) Succinate <=> Succinyl-CoA. ATP + Succinate + CoA <=> ADP + Orthophosphate + Succinyl-CoA (R00405, EC 6.2.1.5). Catalysed by succinyl-CoA synthetase alpha subunit: sucD (QAZ22_04730); succinyl-CoA synthetase beta subunit: sucC (QAZ22_04705).
8) Succinyl-CoA <=> 2-Oxoglutarate. Reaction R01197.
9) 2-Oxoglutarate <=> Isocitrate. Isocitrate + NADP+ <=> 2-Oxoglutarate + CO2 + NADPH + H+ (R00267, EC 1.1.1.42). Catalysed by isocitrate dehydrogenase: QAZ22_19310.
10) Isocitrate <=> cis-Aconitate. Isocitrate <=> cis-Aconitate + H2O (R01900, EC 4.2.1.3). Catalysed by aconitate hydratase A / 2-methylisocitrate dehydratase: acnA (QAZ22_04595).
11) cis-Aconitate <=> Citrate. Citrate <=> cis-Aconitate + H2O (R01325, EC 4.2.1.3). Catalysed by aconitate hydratase A / 2-methylisocitrate dehydratase: acnA.
12) Citrate <=> (3S)-Citryl-CoA. Reaction R01322.
13) (3S)-Citryl-CoA <=> Oxaloacetate + Acetyl-CoA. Reaction R00354.

Formaldehyde assimilation, serine pathway (module M00346, partly present)
1) Glycine <=> L-Serine. 5,10-Methylenetetrahydrofolate + Glycine + H2O <=> Tetrahydrofolate + L-Serine (R00945, EC 2.1.2.1). Catalysed by glycine hydroxymethyltransferase: glyA (QAZ22_07095), glyA (QAZ22_22155).
2) L-Serine <=> Hydroxypyruvate. L-Serine + Glyoxylate <=> Hydroxypyruvate + Glycine (R00588, EC 2.6.1.45). Catalysed by alanine-glyoxylate transaminase / serine-glyoxylate transaminase / serine-pyruvate transaminase: QAZ22_17140.
3) Hydroxypyruvate <=> D-Glycerate. Reaction R01388.
4) D-Glycerate <=> 2-Phospho-D-glycerate. Reaction R08572.
5) 2-Phospho-D-glycerate <=> Phosphoenolpyruvate. 2-Phospho-D-glycerate <=> Phosphoenolpyruvate + H2O (R00658, EC 4.2.1.11). Catalysed by enolase 1/2/3: eno (QAZ22_21125).
6) Phosphoenolpyruvate <=> Oxaloacetate. Reaction R00345.
7) Oxaloacetate <=> (S)-Malate. Reaction R00342 (mdh), as in step 4 of module M00173.
8) (S)-Malate <=> L-Malyl-CoA. ATP + (S)-Malate + CoA <=> ADP + Orthophosphate + L-Malyl-CoA (R01256, EC 6.2.1.9). Catalysed by malate-CoA ligase subunit alpha: sucD (QAZ22_17125); malate-CoA ligase subunit beta: QAZ22_17130.
9) L-Malyl-CoA <=> Glyoxylate. Reaction R00473.
10) Glyoxylate <=> Glycine. Reaction R00588 (QAZ22_17140), as in step 2 of module M00346.

Further reactions
- Acetyl-CoA <=> Malonyl-CoA. ATP + Acetyl-CoA + HCO3- <=> ADP + Orthophosphate + Malonyl-CoA (R00742, EC 6.4.1.2). Catalysed by acetyl-CoA carboxylase carboxyl transferase subunit alpha: QAZ22_09085; acetyl-CoA carboxylase carboxyl transferase subunit beta: accD (QAZ22_02825).
- (S)-Methylmalonyl-CoA <=> (R)-Methylmalonyl-CoA. (R)-Methylmalonyl-CoA <=> (S)-Methylmalonyl-CoA (R02765, EC 5.1.99.1). Catalysed by methylmalonyl-CoA/ethylmalonyl-CoA epimerase: mce (QAZ22_17080).
- Acetoacetyl-CoA <=> Acetyl-CoA. 2 Acetyl-CoA <=> CoA + Acetoacetyl-CoA (R00238, EC 2.3.1.9). Catalysed by acetyl-CoA C-acetyltransferase: QAZ22_32010.
- Catechol <=> 2-Hydroxymuconate semialdehyde. Catechol + Oxygen <=> 2-Hydroxymuconate semialdehyde (R00816, EC 1.13.11.2). Catalysed by catechol 2,3-dioxygenase: QAZ22_19440.
- 2-Hydroxymuconate <=> gamma-Oxalocrotonate (R03966, EC 5.3.2.6). Catalysed by 4-oxalocrotonate tautomerase: QAZ22_26500.
- 4-Methylcatechol <=> 2-Hydroxy-5-methyl-cis,cis-muconic semialdehyde. 4-Methylcatechol + Oxygen <=> 2-Hydroxy-5-methyl-cis,cis-muconic semialdehyde (R05295, EC 1.13.11.2). Catalysed by catechol 2,3-dioxygenase: QAZ22_19440.
- 2-Hydroxy-5-methyl-cis,cis-muconate <=> 2-Oxo-5-methyl-cis-muconate (R05389, EC 5.3.2.6). Catalysed by 4-oxalocrotonate tautomerase: QAZ22_26500.
- (2S)-Ethylmalonyl-CoA <=> (2R)-Ethylmalonyl-CoA (R09979, EC 5.1.99.1). Catalysed by methylmalonyl-CoA/ethylmalonyl-CoA epimerase: mce.
- Isocitrate <=> Oxalosuccinate. Isocitrate + NADP+ <=> Oxalosuccinate + NADPH + H+ (R01899, EC 1.1.1.42). Catalysed by isocitrate dehydrogenase: QAZ22_19310.
- Oxalosuccinate <=> 2-Oxoglutarate. Oxalosuccinate <=> 2-Oxoglutarate + CO2 (R00268, EC 1.1.1.42). Catalysed by isocitrate dehydrogenase: QAZ22_19310.
- 2-Oxoglutarate <=> L-Glutamate. L-Glutamate + NADP+ + H2O <=> 2-Oxoglutarate + Ammonia + NADPH + H+ (R00248, EC 1.4.1.13). Catalysed by glutamate synthase (NADPH) large chain: gltB (QAZ22_11565).
- L-2-Aminoadipate 6-semialdehyde <=> L-2-Aminoadipate (R13037). Catalysed by L-aminoadipate-semialdehyde dehydrogenase: QAZ22_12130.
- trans-Cinnamate <=> cis-3-(3-Carboxyethenyl)-3,5-cyclohexadiene-1,2-diol. trans-Cinnamate + Oxygen + NADH + H+ <=> cis-3-(3-Carboxyethenyl)-3,5-cyclohexadiene-1,2-diol + NAD+ (R06783, EC 1.14.12.19). Catalysed by 3-phenylpropionate/trans-cinnamate dioxygenase ferredoxin component: QAZ22_02640, QAZ22_15775.
- 2-Hydroxy-6-ketononatrienedioate <=> 2-Hydroxy-2,4-pentadienoate. 2-Hydroxy-6-ketononatrienedioate + H2O <=> 2-Hydroxy-2,4-pentadienoate + Fumarate (R06789, EC 3.7.1.14). Catalysed by 2-hydroxy-6-oxonona-2,4-dienedioate hydrolase: QAZ22_06400.
- 3-Oxoadipyl-CoA <=> Succinyl-CoA. Succinyl-CoA + Acetyl-CoA <=> CoA + 3-Oxoadipyl-CoA (R00829, EC 2.3.1.174). Catalysed by 3-oxoadipyl-CoA thiolase: pcaF (QAZ22_13930), pcaF (QAZ22_15710).
- Formate + Tetrahydrofolate <=> 10-Formyltetrahydrofolate. Tetrahydrofolate + Formate + ATP <=> ADP + Orthophosphate + 10-Formyltetrahydrofolate (R00943, EC 6.3.4.3). Catalysed by formate--tetrahydrofolate ligase: QAZ22_12695.
- (2R)-3-Sulfolactate <=> 3-Sulfopyruvate. (2R)-3-Sulfolactate + NAD+ <=> 3-Sulfopyruvate + NADH + H+ (R07136, EC 1.1.1.37). Catalysed by malate dehydrogenase: mdh.
- L-Aspartate 4-semialdehyde <=> L-2,4-Diaminobutanoate. L-Glutamate + L-Aspartate 4-semialdehyde <=> 2-Oxoglutarate + L-2,4-Diaminobutanoate (R06977, EC 2.6.1.76). Catalysed by diaminobutyrate-2-oxoglutarate transaminase: ectB (QAZ22_06300), ectB (QAZ22_06310), ectB (QAZ22_06385).
- Trimethylamine <=> 2-(Methylthio)ethanesulfonate. Trimethylamine + Coenzyme M <=> 2-(Methylthio)ethanesulfonate + Dimethylamine (R09124, EC 2.1.1.250). Catalysed by trimethylamine---corrinoid protein Co-methyltransferase: QAZ22_27125.
- D-Galacturonate <=> D-Tagaturonate (R01983, EC 5.3.1.12). Catalysed by glucuronate isomerase: uxaC (QAZ22_05570).
- S,S-Dimethyl-beta-propiothetin <=> Dimethyl sulfide + Acrylic acid (R02574, EC 4.4.1.3). Catalysed by dimethylpropiothetin dethiomethylase: QAZ22_17615.
- 6-Phospho-D-gluconate <=> 2-Dehydro-3-deoxy-6-phospho-D-gluconate. 6-Phospho-D-gluconate <=> 2-Dehydro-3-deoxy-6-phospho-D-gluconate + H2O (R02036, EC 4.2.1.12). Catalysed by phosphogluconate dehydratase: edd (QAZ22_30805).
- Sulfate <=> Adenylyl sulfate. ATP + Sulfate <=> Diphosphate + Adenylyl sulfate (R00529, EC 2.7.7.4). Catalysed by bifunctional enzyme CysN/CysC: cysN (QAZ22_27945); sulfate adenylyltransferase subunit 2: cysD (QAZ22_27950).
- Adenylyl sulfate <=> 3'-Phosphoadenylyl sulfate. ATP + Adenylyl sulfate <=> ADP + 3'-Phosphoadenylyl sulfate (R00509, EC 2.7.1.25). Catalysed by bifunctional enzyme CysN/CysC: cysN.
- Nitrate <=> Nitrite. Nitrate + Hydroquinone <=> Nitrite + Quinone + H2O (R09497, EC 1.7.5.1). Catalysed by nitrate reductase / nitrite oxidoreductase, beta subunit: narH; nitrate reductase gamma subunit: narI.
- (Z)-But-2-ene-1,2,3-tricarboxylate <=> (2S,3R)-3-Hydroxybutane-1,2,3-tricarboxylate. (2S,3R)-3-Hydroxybutane-1,2,3-tricarboxylate <=> (Z)-But-2-ene-1,2,3-tricarboxylate + H2O (R04425, EC 4.2.1.99). Catalysed by aconitate hydratase A / 2-methylisocitrate dehydratase: acnA.
- Nitrous oxide <=> Nitrogen. Nitrogen + 2 Ferricytochrome c + H2O <=> Nitrous oxide + 2 Ferrocytochrome c + 2 H+ (R02804, EC 1.7.2.4). Catalysed by nitrous-oxide reductase: nosZ (QAZ22_03025).
- Acetaldehyde <=> Acetate. Acetaldehyde + NAD+ + H2O <=> Acetate + NADH + H+ (R00710, EC 1.2.1.3). Catalysed by aldehyde dehydrogenase (NAD+): QAZ22_22800.
- Acetylene <=> Ethylene. Acetylene + Reduced ferredoxin + 2 H+ + ATP + H2O <=> Ethylene + Oxidized ferredoxin + ADP + Orthophosphate (R05496, EC 1.18.6.1). Catalysed by nitrogenase molybdenum-iron protein alpha chain: nifD (QAZ22_06170); nitrogenase iron protein NifH: nifH (QAZ22_06165).
- Glycolate <=> Glyoxylate. Glycolate + Oxygen <=> Glyoxylate + Hydrogen peroxide (R00475, EC 1.1.3.15). Catalysed by glycolate dehydrogenase FAD-linked subunit: QAZ22_30500; glycolate dehydrogenase FAD-binding subunit: glcE (QAZ22_30495); glycolate dehydrogenase iron-sulfur subunit: glcF (QAZ22_30485).
- Glycolate <=> Glyoxylate. Glycolate + Acceptor <=> Glyoxylate + Reduced acceptor (R00476, EC 1.1.99.14). Catalysed by glycolate dehydrogenase FAD-linked subunit: QAZ22_30500; glycolate dehydrogenase FAD-binding subunit: glcE; glycolate dehydrogenase iron-sulfur subunit: glcF.
- Succinate + 2-Hydroxy-2,4-pentadienoate <=> 2-Hydroxy-6-oxonona-2,4-diene-1,9-dioate. 2-Hydroxy-2,4-pentadienoate + Succinate <=> 2-Hydroxy-6-oxonona-2,4-diene-1,9-dioate + H2O (R02603, EC 3.7.1.14). Catalysed by 2-hydroxy-6-oxonona-2,4-dienedioate hydrolase: QAZ22_06400.
- Pyruvate <=> Phosphoenolpyruvate. ATP + Pyruvate <=> ADP + Phosphoenolpyruvate (R00200, EC 2.7.1.40). Catalysed by pyruvate kinase: pyk (QAZ22_08235).
- Pyruvate <=> Acetyl-CoA. Pyruvate + CoA + NAD+ <=> Acetyl-CoA + CO2 + NADH + H+ (R00209, EC 1.2.1.104). Catalysed by pyruvate dehydrogenase E1 component subunit alpha: pdhA (QAZ22_21135); dihydrolipoyl dehydrogenase: lpdA (QAZ22_04185), lpdA (QAZ22_04760), lpdA (QAZ22_21160).
- L-Glutamate <=> L-Glutamine. 2 L-Glutamate + NADP+ <=> L-Glutamine + 2-Oxoglutarate + NADPH + H+ (R00114, EC 1.4.1.13). Catalysed by glutamate synthase (NADPH) large chain: gltB.
- 2-Oxoglutarate <=> Succinyl-CoA. 2-Oxoglutarate + CoA + NAD+ <=> Succinyl-CoA + CO2 + NADH + H+ (R08549, EC 1.2.1.105). Catalysed by dihydrolipoyl dehydrogenase: lpdA; 2-oxoglutarate dehydrogenase E2 component (dihydrolipoamide succinyltransferase): odhB (QAZ22_04740).
- L-Glutamate <=> L-Glutamyl-tRNA(Glu). tRNA(Glu) + L-Glutamate + ATP <=> L-Glutamyl-tRNA(Glu) + Diphosphate + AMP (R05578, EC 6.1.1.17). Catalysed by glutamyl-tRNA synthetase: gltX (QAZ22_19685), gltX (QAZ22_20415).
- (S)-4-Amino-5-oxopentanoate <=> 5-Aminolevulinate. 5-Aminolevulinate <=> (S)-4-Amino-5-oxopentanoate (R02272, EC 5.4.3.8). Catalysed by glutamate-1-semialdehyde 2,1-aminomutase: QAZ22_01690, QAZ22_25010.
- 5-Aminolevulinate <=> Porphobilinogen. 2 5-Aminolevulinate <=> Porphobilinogen + 2 H2O (R00036, EC 4.2.1.24). Catalysed by porphobilinogen synthase: hemB (QAZ22_22200).
- Porphobilinogen <=> Hydroxymethylbilane. 4 Porphobilinogen + H2O <=> Hydroxymethylbilane + 4 Ammonia (R00084, EC 2.5.1.61). Catalysed by hydroxymethylbilane synthase: hemC (QAZ22_05005).
- Uroporphyrinogen III <=> Precorrin 2. 2 S-Adenosyl-L-methionine + Uroporphyrinogen III <=> 2 S-Adenosyl-L-homocysteine + Precorrin 2 (R03194, EC 2.1.1.107). Catalysed by uroporphyrin-III C-methyltransferase / precorrin-2 dehydrogenase / sirohydrochlorin ferrochelatase: cysG (QAZ22_10360); uroporphyrin-III C-methyltransferase: cobA (QAZ22_16930).
- Precorrin 2 <=> Sirohydrochlorin. Precorrin 2 + NAD+ <=> Sirohydrochlorin + NADH + H+ (R03947, EC 1.3.1.76). Catalysed by uroporphyrin-III C-methyltransferase / precorrin-2 dehydrogenase / sirohydrochlorin ferrochelatase: cysG.
- Isocitrate <=> Glyoxylate. Isocitrate <=> Succinate + Glyoxylate (R00479, EC 4.1.3.1). Catalysed by isocitrate/methylisocitrate lyase: aceA (QAZ22_30750).
- 3-Phospho-D-glycerate <=> 3-Phosphonooxypyruvate. 3-Phospho-D-glycerate + NAD+ <=> 3-Phosphonooxypyruvate + NADH + H+ (R01513, EC 1.1.1.95). Catalysed by D-3-phosphoglycerate dehydrogenase / 2-oxoglutarate reductase: QAZ22_10075.
- D-Lysine <=> 6-Amino-2-oxohexanoate. D-Lysine + 2-Oxo acid <=> 6-Amino-2-oxohexanoate + D-Amino acid (R02851, EC 2.6.1.21). Catalysed by D-alanine transaminase: QAZ22_21225.
- L-Serine <=> O-Acetyl-L-serine. L-Serine + Acetyl-CoA <=> O-Acetyl-L-serine + CoA (R00586, EC 2.3.1.30). Catalysed by serine O-acetyltransferase: cysE (QAZ22_18975).
- L-Serine <=> 5,10-Methylenetetrahydromethanopterin. L-Serine + 5,6,7,8-Tetrahydromethanopterin <=> 5,10-Methylenetetrahydromethanopterin + Glycine + H2O (R09099, EC 2.1.2.1). Catalysed by glycine hydroxymethyltransferase: glyA.
- alpha-D-Glucose 6-phosphate <=> beta-D-Fructose 6-phosphate (R02740, EC 5.3.1.9). Catalysed by glucose-6-phosphate isomerase: pgi.
- Homogentisate <=> 4-Maleylacetoacetate. Homogentisate + Oxygen <=> 4-Maleylacetoacetate (R02519, EC 1.13.11.5). Catalysed by homogentisate 1,2-dioxygenase: hmgA (QAZ22_23015).
- 4-Maleylacetoacetate <=> 4-Fumarylacetoacetate (R03181, EC 5.2.1.2). Catalysed by maleylacetoacetate isomerase: maiA (QAZ22_17855).
- 3,4-Dihydroxybenzoate <=> 3-Carboxy-cis,cis-muconate. 3,4-Dihydroxybenzoate + Oxygen <=> 3-Carboxy-cis,cis-muconate (R01631, EC 1.13.11.3). Catalysed by protocatechuate 3,4-dioxygenase, alpha subunit: pcaG (QAZ22_15695); protocatechuate 3,4-dioxygenase, beta subunit: pcaH (QAZ22_15690).
- Formate <=> CO2. Formate + NAD+ <=> H+ + CO2 + NADH (R00519, EC 1.17.1.9). Catalysed by formate dehydrogenase major subunit: fdhF (QAZ22_00710), fdnG (QAZ22_31450).
- 4-Hydroxybenzoate <=> 3,4-Dihydroxybenzoate. 4-Hydroxybenzoate + Oxygen + NADPH + H+ <=> 3,4-Dihydroxybenzoate + NADP+ + H2O (R01298, EC 1.14.13.2). Catalysed by p-hydroxybenzoate 3-monooxygenase: pobA (QAZ22_15705).
- 2,3-Dihydroxytoluene <=> 2-Hydroxy-6-keto-2,4-heptadienoate. 2,3-Dihydroxytoluene + Oxygen <=> 2-Hydroxy-6-keto-2,4-heptadienoate (R04089, EC 1.13.11.2). Catalysed by catechol 2,3-dioxygenase: QAZ22_19440.
- Formaldehyde <=> S-(Hydroxymethyl)glutathione. Glutathione + Formaldehyde <=> S-(Hydroxymethyl)glutathione (R06982, EC 4.4.1.22). Catalysed by S-(hydroxymethyl)glutathione synthase: gfa (QAZ22_15420), gfa (QAZ22_18580).
- S-Formylglutathione <=> Formate. S-Formylglutathione + H2O <=> Formate + Glutathione (R00527, EC 3.1.2.12). Catalysed by S-formylglutathione hydrolase: fghA (QAZ22_29925).
- Methylamine <=> N-Methyl-L-glutamate. Methylamine + L-Glutamate <=> Ammonia + N-Methyl-L-glutamate (R01586, EC 2.1.1.21). Catalysed by methylamine---glutamate N-methyltransferase subunit B: QAZ22_29305.
- N-Methyl-L-glutamate <=> Formaldehyde. N-Methyl-L-glutamate + Acceptor + H2O <=> L-Glutamate + Formaldehyde + Reduced acceptor (R00609, EC 1.5.99.5). Catalysed by methylglutamate dehydrogenase subunit B: QAZ22_29325.
- 2-Dehydro-3-deoxy-D-gluconate <=> (4S)-4,6-Dihydroxy-2,5-dioxohexanoate. 2-Dehydro-3-deoxy-D-gluconate + NAD+ <=> (4S)-4,6-Dihydroxy-2,5-dioxohexanoate + NADH + H+ (R01542, EC 1.1.1.127). Catalysed by 2-dehydro-3-deoxy-D-gluconate 5-dehydrogenase: kduD (QAZ22_05600).
- 5-Hydroxyisourate <=> 5-Hydroxy-2-oxo-4-ureido-2,5-dihydro-1H-imidazole-5-carboxylate. 5-Hydroxyisourate + H2O <=> 5-Hydroxy-2-oxo-4-ureido-2,5-dihydro-1H-imidazole-5-carboxylate (R06601, EC 3.5.2.17). Catalysed by 5-hydroxyisourate hydrolase: uraH (QAZ22_01760).
- (S)-Allantoin <=> Allantoate. (S)-Allantoin + H2O <=> Allantoate (R02425, EC 3.5.2.5). Catalysed by allantoinase: puuE (QAZ22_01765).
- Urea <=> HCO3- + Ammonia. Urea + 2 H2O <=> HCO3- + 2 Ammonia (R13420, EC 3.5.1.5). Catalysed by urease subunit alpha: ureC (QAZ22_02345); urease subunit gamma: QAZ22_02375.
- Acrylamide <=> Acrylonitrile. Acrylamide <=> Acrylonitrile + H2O (R05379, EC 4.2.1.84). Catalysed by nitrile hydratase subunit alpha: nthA (QAZ22_16770); nitrile hydratase subunit beta: nthB (QAZ22_16775).
- 3'-Phosphoadenylyl sulfate <=> Adenylyl sulfate. 3'-Phosphoadenylyl sulfate + H2O <=> Adenylyl sulfate + Orthophosphate (R00508, EC 3.1.3.7). Catalysed by 3'(2'), 5'-bisphosphate nucleotidase: cysQ (QAZ22_27940).
- Nitrogen <=> Ammonia. 16 ATP + Nitrogen + 8 Reduced ferredoxin + 8 H+ + 16 H2O <=> 16 Orthophosphate + 16 ADP + 8 Oxidized ferredoxin + 2 Ammonia + Hydrogen (R05185, EC 1.18.6.1). Catalysed by nitrogenase molybdenum-iron protein alpha chain: nifD; nitrogenase iron protein NifH: nifH.
- Thiosulfate <=> Sulfite. Thiosulfate + Cyanide ion <=> Sulfite + Thiocyanate (R01931, EC 2.8.1.1). Catalysed by thiosulfate/3-mercaptopyruvate sulfurtransferase: sseA (QAZ22_21035).
- D-Glucose 1-phosphate <=> UDP-glucose. UTP + D-Glucose 1-phosphate <=> Diphosphate + UDP-glucose (R00289, EC 2.7.7.9). Catalysed by UTP--glucose-1-phosphate uridylyltransferase: galU (QAZ22_01185), galU (QAZ22_11585).
- O-Phospho-L-serine <=> L-Serine. O-Phospho-L-serine + H2O <=> L-Serine + Orthophosphate (R00582, EC 3.1.3.3). Catalysed by phosphoserine phosphatase: serB (QAZ22_16700).
- Ethanol <=> Acetaldehyde. Ethanol + NAD+ <=> Acetaldehyde + NADH + H+ (R00754, EC 1.1.1.1). Catalysed by alcohol dehydrogenase, propanol-preferring: QAZ22_11115.
- D-Fructose 1-phosphate <=> Glycerone phosphate. D-Fructose 1-phosphate <=> Glycerone phosphate + D-Glyceraldehyde (R02568, EC 4.1.2.13). Catalysed by fructose-bisphosphate aldolase, class II: fba; fructose-bisphosphate aldolase, class I: QAZ22_29620.
- D-Glucose 1-phosphate <=> alpha-D-Glucose 6-phosphate (R00959, EC 5.4.2.2). Catalysed by phosphomannomutase / phosphoglucomutase: QAZ22_27445.
- myo-Inositol <=> 2,4,6/3,5-Pentahydroxycyclohexanone. myo-Inositol + NAD+ <=> 2,4,6/3,5-Pentahydroxycyclohexanone + NADH + H+ (R01183, EC 1.1.1.18). Catalysed by myo-inositol 2-dehydrogenase / D-chiro-inositol 1-dehydrogenase: iolG (QAZ22_02485), iolG (QAZ22_02605).
- 2,4,6/3,5-Pentahydroxycyclohexanone <=> 3D-3,5/4-Trihydroxycyclohexane-1,2-dione. 2,4,6/3,5-Pentahydroxycyclohexanone <=> 3D-3,5/4-Trihydroxycyclohexane-1,2-dione + H2O (R02782, EC 4.2.1.44). Catalysed by inosose dehydratase: iolE (QAZ22_02460), iolE (QAZ22_02555).
- 2-Deoxy-5-keto-D-gluconic acid <=> 2-Deoxy-5-keto-D-gluconic acid 6-phosphate. 2-Deoxy-5-keto-D-gluconic acid + ATP <=> 2-Deoxy-5-keto-D-gluconic acid 6-phosphate + ADP (R05661, EC 2.7.1.92). Catalysed by 5-dehydro-2-deoxygluconokinase: iolC (QAZ22_02565).
- D-Glucuronate <=> D-Fructuronate (R01482, EC 5.3.1.12). Catalysed by glucuronate isomerase: uxaC.
- Pyridoxamine <=> Pyridoxal. Pyridoxamine + H2O + Oxygen <=> Pyridoxal + Ammonia + Hydrogen peroxide (R01710, EC 1.4.3.5). Catalysed by pyridoxamine 5'-phosphate oxidase: pdxH (QAZ22_28715).
- Pyridoxine <=> Pyridoxal. Pyridoxine + Oxygen <=> Pyridoxal + Hydrogen peroxide (R01711, EC 1.4.3.5). Catalysed by pyridoxamine 5'-phosphate oxidase: pdxH.
- O-Phospho-L-homoserine <=> L-Threonine. O-Phospho-L-homoserine + H2O <=> L-Threonine + Orthophosphate (R01466, EC 4.2.3.1). Catalysed by threonine synthase: thrC (QAZ22_28495).
- L-Rhamnose <=> L-Rhamnulose (R02437, EC 5.3.1.14). Catalysed by L-rhamnose isomerase / sugar isomerase: rhaI (QAZ22_31725).
- LL-2,6-Diaminoheptanedioate <=> meso-2,6-Diaminoheptanedioate (R02735, EC 5.1.1.7). Catalysed by diaminopimelate epimerase: dapF (QAZ22_04660).
- meso-2,6-Diaminoheptanedioate <=> L-Lysine. meso-2,6-Diaminoheptanedioate <=> L-Lysine + CO2 (R00451, EC 4.1.1.20). Catalysed by diaminopimelate decarboxylase: lysA (QAZ22_09370).
- D-Allose <=> D-Allose 6-phosphate. ATP + D-Allose <=> ADP + D-Allose 6-phosphate (R03576, EC 2.7.1.55). Catalysed by allose kinase: QAZ22_30220.
- 2,3,4,5-Tetrahydrodipicolinate <=> (2S,4S)-4-Hydroxy-2,3,4,5-tetrahydrodipicolinate. 2,3,4,5-Tetrahydrodipicolinate + NAD+ + H2O <=> (2S,4S)-4-Hydroxy-2,3,4,5-tetrahydrodipicolinate + NADH + H+ (R04198, EC 1.17.1.8). Catalysed by 4-hydroxy-tetrahydrodipicolinate reductase: dapB (QAZ22_03925), dapB (QAZ22_25915).
- 2,3,4,5-Tetrahydrodipicolinate <=> (2S,4S)-4-Hydroxy-2,3,4,5-tetrahydrodipicolinate. 2,3,4,5-Tetrahydrodipicolinate + NADP+ + H2O <=> (2S,4S)-4-Hydroxy-2,3,4,5-tetrahydrodipicolinate + NADPH + H+ (R04199, EC 1.17.1.8). Catalysed by 4-hydroxy-tetrahydrodipicolinate reductase: dapB.
- 2,3,4,5-Tetrahydrodipicolinate <=> N-Succinyl-2-L-amino-6-oxoheptanedioate. Succinyl-CoA + 2,3,4,5-Tetrahydrodipicolinate + H2O <=> CoA + N-Succinyl-2-L-amino-6-oxoheptanedioate (R04365, EC 2.3.1.117). Catalysed by 2,3,4,5-tetrahydropyridine-2,6-dicarboxylate N-succinyltransferase: dapD (QAZ22_03340).
- 3-Sulfocatechol <=> 2-Hydroxymuconate. 3-Sulfocatechol + Oxygen + H2O <=> 2-Hydroxymuconate + Sulfite (R07795, EC 1.13.11.2). Catalysed by catechol 2,3-dioxygenase: QAZ22_19440.
- Chloroacetaldehyde <=> Chloroacetic acid. Chloroacetaldehyde + NAD+ + H2O <=> Chloroacetic acid + NADH + H+ (R05286, EC 1.2.1.3). Catalysed by aldehyde dehydrogenase (NAD+): QAZ22_22800.
- trans-3-Chloro-2-propene-1-ol <=> trans-3-Chloroallyl aldehyde. trans-3-Chloro-2-propene-1-ol + NAD+ <=> trans-3-Chloroallyl aldehyde + NADH + H+ (R05233, EC 1.1.1.1). Catalysed by alcohol dehydrogenase, propanol-preferring: QAZ22_11115.
- trans-3-Chloroallyl aldehyde <=> trans-3-Chloroacrylic acid. trans-3-Chloroallyl aldehyde + H2O <=> trans-3-Chloroacrylic acid + 2 H+ (R05237, EC 1.2.1.3). Catalysed by aldehyde dehydrogenase (NAD+): QAZ22_22800.
- cis-3-Chloro-2-propene-1-ol <=> cis-3-Chloroallyl aldehyde. cis-3-Chloro-2-propene-1-ol + NAD+ <=> cis-3-Chloroallyl aldehyde + NADH + H+ (R05234, EC 1.1.1.1). Catalysed by alcohol dehydrogenase, propanol-preferring: QAZ22_11115.
- cis-3-Chloroallyl aldehyde <=> cis-3-Chloroacrylic acid. cis-3-Chloroallyl aldehyde + H2O <=> cis-3-Chloroacrylic acid + 2 H+ (R05238, EC 1.2.1.3). Catalysed by aldehyde dehydrogenase (NAD+): QAZ22_22800.
- 3-Vinylcatechol <=> 2-Hydroxy-6-oxoocta-2,4,7-trienoate. 3-Vinylcatechol + Oxygen <=> 2-Hydroxy-6-oxoocta-2,4,7-trienoate (R05404, EC 1.13.11.2). Catalysed by catechol 2,3-dioxygenase: QAZ22_19440.
- Phenylpropanoate <=> cis-3-(Carboxy-ethyl)-3,5-cyclo-hexadiene-1,2-diol. Phenylpropanoate + Oxygen + NADH + H+ <=> cis-3-(Carboxy-ethyl)-3,5-cyclo-hexadiene-1,2-diol + NAD+ (R06782, EC 1.14.12.19). Catalysed by 3-phenylpropionate/trans-cinnamate dioxygenase ferredoxin component: QAZ22_02640, QAZ22_15775.
- 4-Chlorocatechol <=> 5-Chloro-2-hydroxymuconic semialdehyde. 4-Chlorocatechol + Oxygen <=> 5-Chloro-2-hydroxymuconic semialdehyde (R05406, EC 1.13.11.2). Catalysed by catechol 2,3-dioxygenase: QAZ22_19440.
- Lactoyl-CoA <=> (S)-Lactate. Lactoyl-CoA + Acetate <=> (S)-Lactate + Acetyl-CoA (R05508, EC 2.8.3.1). Catalysed by propionate CoA-transferase: QAZ22_11490.
- Hydroxyatrazine <=> N-Isopropylammelide. Hydroxyatrazine + H2O <=> N-Isopropylammelide + Ethylamine (R05559, EC 3.5.4.43). Catalysed by hydroxydechloroatrazine ethylaminohydrolase: QAZ22_31215.
- Urea-1-carboxylate <=> CO2. Urea-1-carboxylate + H2O <=> 2 CO2 + 2 Ammonia (R00005, EC 3.5.1.54). Catalysed by allophanate hydrolase: atzF (QAZ22_09860).
- 2-Chloro-4-hydroxy-6-amino-1,3,5-triazine <=> Ammelide. 2-Chloro-4-hydroxy-6-amino-1,3,5-triazine + H2O <=> Ammelide + Hydrochloric acid (R06966, EC 3.5.4.43). Catalysed by hydroxydechloroatrazine ethylaminohydrolase: QAZ22_31215.
- 1-Hydroxymethylnaphthalene <=> 1-Naphthaldehyde. 1-Hydroxymethylnaphthalene + NAD+ <=> 1-Naphthaldehyde + NADH + H+ (R06917, EC 1.1.1.1). Catalysed by alcohol dehydrogenase, propanol-preferring: QAZ22_11115.
- (2-Naphthyl)methanol <=> 2-Naphthaldehyde. (2-Naphthyl)methanol + NAD+ <=> 2-Naphthaldehyde + NADH + H+ (R06927, EC 1.1.1.1). Catalysed by alcohol dehydrogenase, propanol-preferring: QAZ22_11115.
- Phenylacetonitrile <=> 2-Phenylacetamide. Phenylacetonitrile + H2O <=> 2-Phenylacetamide (R07854, EC 4.2.1.84). Catalysed by nitrile hydratase subunit alpha: nthA; nitrile hydratase subunit beta: nthB.
- Bromoxynil <=> 3,5-Dibromo-4-hydroxybenzamide. Bromoxynil + H2O <=> 3,5-Dibromo-4-hydroxybenzamide (R07780, EC 4.2.1.84). Catalysed by nitrile hydratase subunit alpha: nthA; nitrile hydratase subunit beta: nthB.
- Benzonitrile <=> Benzamide. Benzonitrile + H2O <=> Benzamide (R05596, EC 4.2.1.84). Catalysed by nitrile hydratase subunit alpha: nthA; nitrile hydratase subunit beta: nthB.
- Links (R)-(+)-Citronellal and Citronellate. (R)-(+)-Citronellal + NAD+ + H2O <=> Citronellate + NADH + H+ (R08087, EC 1.2.1.-). Catalysed by citronellol/citronellal dehydrogenase: QAZ22_13690.
- Links (S)-(-)-Citronellal and Citronellate. (S)-(-)-Citronellal + NAD+ + H2O <=> Citronellate + NADH + H+ (R08096, EC 1.2.1.-). Catalysed by citronellol/citronellal dehydrogenase: QAZ22_13690.
- L-Fuconate <=> 2-Dehydro-3-deoxy-L-fuconate. L-Fuconate <=> 2-Dehydro-3-deoxy-L-fuconate + H2O (R03688, EC 4.2.1.68). Catalysed by L-fuconate dehydratase: QAZ22_12230.
- 1D-chiro-Inositol <=> 1-Keto-D-chiro-inositol. 1D-chiro-Inositol + NAD+ <=> 1-Keto-D-chiro-inositol + NADH + H+ (R09951, EC 1.1.1.369). Catalysed by myo-inositol 2-dehydrogenase / D-chiro-inositol 1-dehydrogenase: iolG.
- Links beta-Citronellol and (R)-(+)-Citronellal. beta-Citronellol + NAD+ <=> (R)-(+)-Citronellal + NADH + H+ (R10125, EC 1.1.1.-). Catalysed by citronellol/citronellal dehydrogenase: QAZ22_13690.
- Links (-)-Citronellol and (S)-(-)-Citronellal. (-)-Citronellol + NAD+ <=> (S)-(-)-Citronellal + NADH + H+ (R10126, EC 1.1.1.-). Catalysed by citronellol/citronellal dehydrogenase: QAZ22_13690.
- Methanesulfonic acid <=> Sulfite. Methanesulfonic acid + Reduced FMN + Oxygen <=> FMN + Sulfite + H2O + Formaldehyde (R10206, EC 1.14.14.34, 1.14.14.5). Catalysed by FMN reductase: msuE (QAZ22_12965).
- 4-Nitrobenzoate <=> 4-Hydroxylaminobenzoate. 4-Nitrobenzoate + 2 NADPH + 2 H+ <=> 4-Hydroxylaminobenzoate + 2 NADP+ + H2O (R13557, EC 1.7.1.-). Catalysed by 4-nitrobenzoate reductase: QAZ22_17285.

Modules complete in this genome
- Pentose phosphate pathway, oxidative phase, glucose-6P => ribulose-5P (M00006)
- Pentose phosphate pathway, non-oxidative phase, fructose-6P => ribose-5P (M00007)
- Entner-Doudoroff pathway, glucose-6P => glyceraldehyde-3P + pyruvate (M00008)
- Assimilatory nitrate reduction, nitrate => ammonia (M00531)
